One subsystem of 370_genome (pavan-kumar-s/community_modelling), a genome-scale metabolic model of an organism or community that the file does not name: 4 reactions and 3 genes.

reaction | equation | compartment | EC | gene rule | PMID
acetaldehyde:NAD+ oxidoreductase (CoA-acetylating) | NAD + CoA + Acetaldehyde <=> H+ + NADH + Acetyl-CoA | cytosol | 1.2.1.10 | NODE_2_449815_447221 | -
D-Ribose 1,5-phosphomutase | Ribose 1-phosphate <=> ribose-5-phosphate | cytosol | 5.4.2.2, 2.7.5.1 | NODE_2_401606_403270 | -
butanal:NAD+ oxidoreductase (CoA-acylating) | NAD + CoA + Butanal <=> H+ + NADH + Butyryl-CoA | cytosol | 1.2.1.57 | NODE_2_449791_447245 | -
D-Ribose 1,5-phosphomutase | Ribose 1-phosphate <=> alpha-D-Ribose 5-phosphate | cytosol | 5.4.2.2, 2.7.5.1 | NODE_2_401606_403270 | -

Subsystem: 2'-deoxy-alpha-D-ribose 1-phosphate degradation